GCF_001423985 (apachecolab/GEM-Generation-Pipeline): Pentose phosphate pathway
Organism: an organism or community that the file does not name
10 reactions and 8 genes.
The model file names no subsystems; reactions are grouped by the subsystem or pathway that their identifiers have in BiGG, VMH, KEGG or MetaCyc, so a group may be only a fragment of its pathway.

- D-Glucose 6-phosphate + NADP+ ⇌ 6-phospho-D-glucono-1,5-lactone + H+ + NADPH in the cytosol. Glucose 6-phosphate dehydrogenase (EC 1.1.1.363, 1.1.1.49), no gene assigned.
- 6-phospho-D-glucono-1,5-lactone + H2O → 6-Phospho-D-gluconate + H+ in the cytosol. 6-phosphogluconolactonase (EC 3.1.1.31), encoded by WP_056070676.1.
- 6-Phospho-D-gluconate + NADP+ → CO2 + NADPH + D-Ribulose 5-phosphate in the cytosol. Phosphogluconate dehydrogenase (EC 1.1.1.351, 1.1.1.44), no gene assigned.
- D-Ribulose 5-phosphate ⇌ D-Xylulose 5-phosphate in the cytosol. Ribulose 5-phosphate 3-epimerase (EC 5.1.3.1), encoded by WP_056068336.1.
- Alpha-D-Ribose 5-phosphate + D-Xylulose 5-phosphate ⇌ Glyceraldehyde 3-phosphate + Sedoheptulose 7-phosphate in the cytosol. Transketolase (EC 2.2.1.1), encoded by WP_056072612.1 or WP_056072615.1 or (WP_056072612.1 and WP_056072615.1).
- Glyceraldehyde 3-phosphate + Sedoheptulose 7-phosphate ⇌ D-Erythrose 4-phosphate + D-Fructose 6-phosphate in the cytosol. Transaldolase (EC 2.2.1.2), encoded by WP_056066650.1.
- Sedoheptulose 1,7-bisphosphate ⇌ Dihydroxyacetone phosphate + D-Erythrose 4-phosphate in the cytosol. Sedoheptulose 1,7-bisphosphate D-glyceraldehyde-3-phosphate-lyase (EC 4.1.2.13), encoded by WP_056072251.1.
- D-Erythrose 4-phosphate + D-Xylulose 5-phosphate ⇌ D-Fructose 6-phosphate + Glyceraldehyde 3-phosphate in the cytosol. Transketolase (EC 2.2.1.1), encoded by WP_056072612.1 or WP_056072615.1 or (WP_056072612.1 and WP_056072615.1).
- ATP + Sedoheptulose 7-phosphate → ADP + H+ + Sedoheptulose 1,7-bisphosphate in the cytosol. Phosphofructokinase (s7p) (EC 2.7.1.11), encoded by WP_056073362.1.
- Alpha-D-Ribose 5-phosphate ⇌ D-Ribulose 5-phosphate in the cytosol. Ribose-5-phosphate isomerase (EC 5.3.1.6), encoded by WP_056067106.1.

Genes: WP_056072251.1, WP_056073362.1, WP_056070676.1, WP_056068336.1, WP_056067106.1, WP_056066650.1, WP_056072612.1, WP_056072615.1